Metabolic pathways - Commensalibacter melissae AMU001 (part 4 of 6)
KEGG pathway coq01100
Organism: Commensalibacter melissae AMU001 (Prokaryotes > Bacteria > Alphaproteobacteria > Commensalibacter)
Genes are placed on KEGG's reference pathway by orthology. The organism may not use every step.

[Riboflavin biosynthesis, plants and bacteria, GTP => riboflavin/FMN/FAD (module M00125, partly present)]
6) 5-Amino-6-(1-D-ribitylamino)uracil + L-3,4-Dihydroxybutan-2-one 4-phosphate <=> 6,7-Dimethyl-8-(D-ribityl)lumazine. 5-Amino-6-(1-D-ribitylamino)uracil + L-3,4-Dihydroxybutan-2-one 4-phosphate <=> 6,7-Dimethyl-8-(D-ribityl)lumazine + 2 H2O + Orthophosphate (R04457, EC 2.5.1.78). Catalysed by 6,7-dimethyl-8-ribityllumazine synthase: D9V35_02430.
7) 6,7-Dimethyl-8-(D-ribityl)lumazine <=> Riboflavin. 2 6,7-Dimethyl-8-(D-ribityl)lumazine <=> Riboflavin + 5-Amino-6-(1-D-ribitylamino)uracil (R00066, EC 2.5.1.9). Catalysed by riboflavin synthase: D9V35_02420.
8) Riboflavin <=> FMN. ATP + Riboflavin <=> ADP + FMN (R00549, EC 2.7.1.26). Catalysed by riboflavin kinase / FMN adenylyltransferase: D9V35_06285.
9) FMN <=> FAD. ATP + FMN <=> Diphosphate + FAD (R00161, EC 2.7.7.2). Catalysed by riboflavin kinase / FMN adenylyltransferase: D9V35_06285.

[Heme biosynthesis, plants and bacteria, glutamate => heme (module M00121, partly present)]
1) L-Glutamate <=> L-Glutamyl-tRNA(Glu). tRNA(Glu) + L-Glutamate + ATP <=> L-Glutamyl-tRNA(Glu) + Diphosphate + AMP (R05578, EC 6.1.1.17). Catalysed by glutamyl-tRNA synthetase: D9V35_06075, D9V35_06190.
2) L-Glutamyl-tRNA(Glu) <=> (S)-4-Amino-5-oxopentanoate. Reaction R04109. No gene is listed for this step.
3) (S)-4-Amino-5-oxopentanoate <=> 5-Aminolevulinate. Reaction R02272. No gene is listed for this step.
4) 5-Aminolevulinate <=> Porphobilinogen. 2 5-Aminolevulinate <=> Porphobilinogen + 2 H2O (R00036, EC 4.2.1.24). Catalysed by porphobilinogen synthase: hemB (D9V35_04380).
5) Porphobilinogen <=> Hydroxymethylbilane. 4 Porphobilinogen + H2O <=> Hydroxymethylbilane + 4 Ammonia (R00084, EC 2.5.1.61). Catalysed by hydroxymethylbilane synthase: D9V35_05885.
6) Hydroxymethylbilane <=> Uroporphyrinogen III. Hydroxymethylbilane <=> Uroporphyrinogen III + H2O (R03165, EC 4.2.1.75). Catalysed by uroporphyrinogen-III synthase: D9V35_05880.
7) Uroporphyrinogen III <=> Coproporphyrinogen III. Uroporphyrinogen III <=> Coproporphyrinogen III + 4 CO2 (R03197, EC 4.1.1.37). Catalysed by uroporphyrinogen decarboxylase: D9V35_09070.
8) Coproporphyrinogen III <=> Protoporphyrinogen IX. Coproporphyrinogen III + 2 S-Adenosyl-L-methionine <=> Protoporphyrinogen IX + 2 CO2 + 2 L-Methionine + 2 5'-Deoxyadenosine (R06895, EC 1.3.98.3). Catalysed by oxygen-independent coproporphyrinogen III oxidase: hemN (D9V35_08955).
9) Protoporphyrinogen IX <=> Protoporphyrin. Protoporphyrinogen IX + 3 Acceptor <=> Protoporphyrin + 3 Reduced acceptor (R12605, EC 1.3.99.-). Catalysed by protoporphyrinogen IX oxidase: hemJ (D9V35_09080).
10) Protoporphyrin <=> Heme. Protoporphyrin + Fe2+ <=> Heme + 2 H+ (R00310, EC 4.98.1.1). Catalysed by protoporphyrin/coproporphyrin ferrochelatase: D9V35_02575.

[C5 isoprenoid biosynthesis, non-mevalonate pathway (module M00096, partly present)]
1) D-Glyceraldehyde 3-phosphate + Pyruvate <=> 1-Deoxy-D-xylulose 5-phosphate. Pyruvate + D-Glyceraldehyde 3-phosphate <=> 1-Deoxy-D-xylulose 5-phosphate + CO2 (R05636, EC 2.2.1.7). Catalysed by 1-deoxy-D-xylulose-5-phosphate synthase: dxs (D9V35_07825).
2) 1-Deoxy-D-xylulose 5-phosphate <=> 2-C-Methyl-D-erythritol 4-phosphate. 2-C-Methyl-D-erythritol 4-phosphate + NADP+ <=> 1-Deoxy-D-xylulose 5-phosphate + NADPH + H+ (R05688, EC 1.1.1.267). Catalysed by 1-deoxy-D-xylulose-5-phosphate reductoisomerase: D9V35_05580.
3) 2-C-Methyl-D-erythritol 4-phosphate <=> 4-(Cytidine 5'-diphospho)-2-C-methyl-D-erythritol. 2-C-Methyl-D-erythritol 4-phosphate + CTP <=> 4-(Cytidine 5'-diphospho)-2-C-methyl-D-erythritol + Diphosphate (R05633, EC 2.7.7.60). Catalysed by 2-C-methyl-D-erythritol 4-phosphate cytidylyltransferase / 2-C-methyl-D-erythritol 2,4-cyclodiphosphate synthase: D9V35_04670.
4) 4-(Cytidine 5'-diphospho)-2-C-methyl-D-erythritol <=> 2-Phospho-4-(cytidine 5'-diphospho)-2-C-methyl-D-erythritol. 4-(Cytidine 5'-diphospho)-2-C-methyl-D-erythritol + ATP <=> 2-Phospho-4-(cytidine 5'-diphospho)-2-C-methyl-D-erythritol + ADP (R05634, EC 2.7.1.148). Catalysed by 4-diphosphocytidyl-2-C-methyl-D-erythritol kinase: D9V35_07795.
5) 2-Phospho-4-(cytidine 5'-diphospho)-2-C-methyl-D-erythritol <=> 2-C-Methyl-D-erythritol 2,4-cyclodiphosphate. 2-Phospho-4-(cytidine 5'-diphospho)-2-C-methyl-D-erythritol <=> 2-C-Methyl-D-erythritol 2,4-cyclodiphosphate + CMP (R05637, EC 4.6.1.12). Catalysed by 2-C-methyl-D-erythritol 4-phosphate cytidylyltransferase / 2-C-methyl-D-erythritol 2,4-cyclodiphosphate synthase: D9V35_04670.
6) 2-C-Methyl-D-erythritol 2,4-cyclodiphosphate <=> 1-Hydroxy-2-methyl-2-butenyl 4-diphosphate. 2-C-Methyl-D-erythritol 2,4-cyclodiphosphate + 2 Reduced ferredoxin <=> 1-Hydroxy-2-methyl-2-butenyl 4-diphosphate + H2O + 2 Oxidized ferredoxin (R08689, EC 1.17.7.1). Catalysed by (E)-4-hydroxy-3-methylbut-2-enyl-diphosphate synthase: D9V35_00785. Alternatively: 1-Hydroxy-2-methyl-2-butenyl 4-diphosphate + H2O + Oxidized flavodoxin <=> 2-C-Methyl-D-erythritol 2,4-cyclodiphosphate + Reduced flavodoxin (R10859, EC 1.17.7.3). Catalysed by (E)-4-hydroxy-3-methylbut-2-enyl-diphosphate synthase: D9V35_00785.
7) 1-Hydroxy-2-methyl-2-butenyl 4-diphosphate <=> Isopentenyl diphosphate. 1-Hydroxy-2-methyl-2-butenyl 4-diphosphate + 2 Reduced ferredoxin + 2 H+ <=> Isopentenyl diphosphate + 2 Oxidized ferredoxin + H2O (R05884, EC 1.17.7.4). Catalysed by 4-hydroxy-3-methylbut-2-en-1-yl diphosphate reductase: D9V35_07140.
8) Isopentenyl diphosphate <=> Dimethylallyl diphosphate. Reaction R01123. No gene is listed for this step.

[De novo pyrimidine biosynthesis, glutamine (+ PRPP) => UMP (module M00051, partly present)]
1) L-Glutamine <=> Carbamoyl phosphate. 2 ATP + L-Glutamine + HCO3- + H2O <=> 2 ADP + Orthophosphate + L-Glutamate + Carbamoyl phosphate (R00575, EC 6.3.5.5). Catalysed by carbamoyl-phosphate synthase large subunit: D9V35_06775; carbamoyl-phosphate synthase small subunit: D9V35_06770.
2) Carbamoyl phosphate <=> N-Carbamoyl-L-aspartate. Carbamoyl phosphate + L-Aspartate <=> Orthophosphate + N-Carbamoyl-L-aspartate (R01397, EC 2.1.3.2). Catalysed by aspartate carbamoyltransferase catalytic subunit: D9V35_06195.
3) N-Carbamoyl-L-aspartate <=> (S)-Dihydroorotate. (S)-Dihydroorotate + H2O <=> N-Carbamoyl-L-aspartate (R01993, EC 3.5.2.3). Catalysed by dihydroorotase: D9V35_03935, D9V35_06200.
4) (S)-Dihydroorotate <=> Orotate. (S)-Dihydroorotate + NAD+ <=> Orotate + H+ + NADH (R01869, EC 1.3.1.14). Catalysed by dihydroorotate dehydrogenase (NAD+) catalytic subunit: D9V35_05350.
5) Orotate + 5-Phospho-alpha-D-ribose 1-diphosphate <=> Orotidine 5'-phosphate. Orotidine 5'-phosphate + Diphosphate <=> Orotate + 5-Phospho-alpha-D-ribose 1-diphosphate (R01870, EC 2.4.2.10). Catalysed by orotate phosphoribosyltransferase: D9V35_07175.
6) Orotidine 5'-phosphate <=> UMP. Orotidine 5'-phosphate <=> UMP + CO2 (R00965, EC 4.1.1.23). Catalysed by orotidine-5'-phosphate decarboxylase: D9V35_08150.

[Ubiquinone biosynthesis, prokaryotes, chorismate (+ polyprenyl-PP) => ubiquinol (module M00117, partly present)]
1) Chorismate <=> 4-Hydroxybenzoate. 4-Hydroxybenzoate + Pyruvate <=> Chorismate (R01302, EC 4.1.3.40). Catalysed by chorismate lyase: D9V35_06780.
2) 4-Hydroxybenzoate + all-trans-Polyprenyl diphosphate <=> 4-Hydroxy-3-polyprenylbenzoate. all-trans-Polyprenyl diphosphate + 4-Hydroxybenzoate <=> 4-Hydroxy-3-polyprenylbenzoate + Diphosphate (R05000, EC 2.5.1.39). Catalysed by 4-hydroxybenzoate polyprenyltransferase: D9V35_09145.
3) 4-Hydroxy-3-polyprenylbenzoate <=> 2-Polyprenylphenol. Reaction R04985. No gene is listed for this step.
4) 2-Polyprenylphenol <=> 2-Polyprenyl-6-hydroxyphenol. Reaction R08768. No gene is listed for this step.
5) 2-Polyprenyl-6-hydroxyphenol <=> 2-Polyprenyl-6-methoxyphenol. 2-Polyprenyl-6-hydroxyphenol + S-Adenosyl-L-methionine <=> 2-Polyprenyl-6-methoxyphenol + S-Adenosyl-L-homocysteine (R08769, EC 2.1.1.222). Catalysed by 2-polyprenyl-6-hydroxyphenyl methylase / 3-demethylubiquinone-9 3-methyltransferase: ubiG (D9V35_00765).
6) 2-Polyprenyl-6-methoxyphenol <=> 2-Methoxy-6-all-trans-polyprenyl-1,4-benzoquinol. Reaction R12658. No gene is listed for this step.
7) 2-Methoxy-6-all-trans-polyprenyl-1,4-benzoquinol <=> 5-Methoxy-2-methyl-3-(all-trans-polyprenyl)benzene-1,4-diol. S-Adenosyl-L-methionine + 2-Methoxy-6-all-trans-polyprenyl-1,4-benzoquinol <=> S-Adenosyl-L-homocysteine + 5-Methoxy-2-methyl-3-(all-trans-polyprenyl)benzene-1,4-diol (R09737, EC 2.1.1.201). Catalysed by demethylmenaquinone methyltransferase / 2-methoxy-6-polyprenyl-1,4-benzoquinol methylase: D9V35_04575.
8) 5-Methoxy-2-methyl-3-(all-trans-polyprenyl)benzene-1,4-diol <=> 3-Demethylubiquinol. Reaction R12067. No gene is listed for this step.
9) 3-Demethylubiquinol <=> Ubiquinol. S-Adenosyl-L-methionine + 3-Demethylubiquinol <=> S-Adenosyl-L-homocysteine + Ubiquinol (R12657, EC 2.1.1.64). Catalysed by 2-polyprenyl-6-hydroxyphenyl methylase / 3-demethylubiquinone-9 3-methyltransferase: ubiG.

[Thiamine biosynthesis, prokaryotes, AIR (+ DXP/glycine) => TMP/TPP (module M00895, partly present)]
1) Sulfur-carrier protein <=> Adenylyl-[sulfur-carrier protein]. Reaction R07459. No gene is listed for this step.
2) Adenylyl-[sulfur-carrier protein] <=> Thiocarboxy-[sulfur-carrier protein]. Reaction R07461. No gene is listed for this step.
3) New starting compound: Glycine <=> Iminoglycine. Glycine + Oxygen <=> Iminoglycine + Hydrogen peroxide (R07463, EC 1.4.3.19). Catalysed by glycine oxidase: D9V35_02120.
4) 1-Deoxy-D-xylulose 5-phosphate + Iminoglycine + Thiocarboxy-[sulfur-carrier protein] <=> 2-[(2R,5Z)-2-Carboxy-4-methylthiazol-5(2H)-ylidene]ethyl phosphate. 1-Deoxy-D-xylulose 5-phosphate + Iminoglycine + Thiocarboxy-[sulfur-carrier protein] <=> 2-[(2R,5Z)-2-Carboxy-4-methylthiazol-5(2H)-ylidene]ethyl phosphate + Sulfur-carrier protein + 2 H2O (R10247, EC 2.8.1.10). Catalysed by thiazole synthase: D9V35_02130.
5) 2-[(2R,5Z)-2-Carboxy-4-methylthiazol-5(2H)-ylidene]ethyl phosphate <=> 2-(2-Carboxy-4-methylthiazol-5-yl)ethyl phosphate. Reaction R09977. No gene is listed for this step.
6) New starting compound: Aminoimidazole ribotide <=> 4-Amino-2-methyl-5-(phosphooxymethyl)pyrimidine. Reaction R03472. No gene is listed for this step.
7) 4-Amino-2-methyl-5-(phosphooxymethyl)pyrimidine <=> 4-Amino-5-hydroxymethyl-2-methylpyrimidine diphosphate. Reaction R04509 (thiD), as in step 3 of module M00899.
8) 4-Amino-5-hydroxymethyl-2-methylpyrimidine diphosphate + 2-(2-Carboxy-4-methylthiazol-5-yl)ethyl phosphate <=> Thiamin monophosphate. 4-Amino-5-hydroxymethyl-2-methylpyrimidine diphosphate + 2-(2-Carboxy-4-methylthiazol-5-yl)ethyl phosphate <=> Thiamin monophosphate + Diphosphate + CO2 (R10712, EC 2.5.1.3). Catalysed by thiamine-phosphate pyrophosphorylase: D9V35_02135, thiE.
9) Thiamin monophosphate <=> Thiamin diphosphate. ATP + Thiamin monophosphate <=> ADP + Thiamin diphosphate (R00617, EC 2.7.4.16). Catalysed by thiamine-monophosphate kinase: thiL (D9V35_04530).

[ADP-LDmanHep biosynthesis, sedoheptulose-7P => ADP-LDmanHep (module M00064, partly present)]
1) Sedoheptulose 7-phosphate <=> D-glycero-beta-D-manno-Heptose 7-phosphate. Reaction R05645. No gene is listed for this step.
2) D-glycero-beta-D-manno-Heptose 7-phosphate <=> D-glycero-beta-D-manno-Heptose 1,7-bisphosphate. ATP + D-glycero-beta-D-manno-Heptose 7-phosphate <=> ADP + D-glycero-beta-D-manno-Heptose 1,7-bisphosphate (R05646, EC 2.7.1.167). Catalysed by D-beta-D-heptose 7-phosphate kinase / D-beta-D-heptose 1-phosphate adenosyltransferase: rfaE1 (D9V35_08890).
3) D-glycero-beta-D-manno-Heptose 1,7-bisphosphate <=> D-glycero-beta-D-manno-Heptose 1-phosphate. D-glycero-beta-D-manno-Heptose 1,7-bisphosphate + H2O <=> D-glycero-beta-D-manno-Heptose 1-phosphate + Orthophosphate (R05647, EC 3.1.3.82). Catalysed by D-glycero-D-manno-heptose 1,7-bisphosphate phosphatase: D9V35_00890.
4) D-glycero-beta-D-manno-Heptose 1-phosphate <=> ADP-D-glycero-beta-D-manno-heptose. ATP + D-glycero-beta-D-manno-Heptose 1-phosphate <=> Diphosphate + ADP-D-glycero-beta-D-manno-heptose (R05644, EC 2.7.7.70). Catalysed by D-beta-D-heptose 7-phosphate kinase / D-beta-D-heptose 1-phosphate adenosyltransferase: rfaE1.
5) ADP-D-glycero-beta-D-manno-heptose <=> ADP-L-glycero-beta-D-manno-heptose (R05176, EC 5.1.3.20). Catalysed by ADP-L-glycero-D-manno-heptose 6-epimerase: rfaD (D9V35_01010).

[Adenine ribonucleotide degradation, AMP => Urate (module M00958, partly present)]
1) AMP <=> IMP. Reaction R00181. No gene is listed for this step.
2) IMP <=> Inosine. IMP + H2O <=> Inosine + Orthophosphate (R01126, EC 3.1.3.5). Catalysed by 5'/3'-nucleotidase: surE (D9V35_04455).
3) From the substrate of step 1: AMP <=> Adenosine. AMP + H2O <=> Adenosine + Orthophosphate (R00183, EC 3.1.3.5). Catalysed by 5'/3'-nucleotidase: surE.
4) Adenosine <=> Inosine. Adenosine + H2O <=> Inosine + Ammonia (R01560, EC 3.5.4.4). Catalysed by purine-nucleoside/S-methyl-5'-thioadenosine phosphorylase / adenosine deaminase: pgeF (D9V35_01025).
5) Inosine <=> Hypoxanthine. Inosine + Orthophosphate <=> Hypoxanthine + alpha-D-Ribose 1-phosphate (R01863, EC 2.4.2.1). Catalysed by purine-nucleoside/S-methyl-5'-thioadenosine phosphorylase / adenosine deaminase: pgeF.
6) Hypoxanthine <=> Xanthine. Reaction R01768 or R01769. No gene is listed for this step.
7) Xanthine <=> Urate. Reaction R02103 or R02107. No gene is listed for this step.

[Phenylalanine biosynthesis, chorismate => phenylpyruvate => phenylalanine (module M00024, partly present)]
1) Chorismate <=> Prephenate (R01715, EC 5.4.99.5). Catalysed by chorismate mutase: D9V35_07160.
2) Prephenate <=> Phenylpyruvate. Prephenate <=> Phenylpyruvate + H2O + CO2 (R01373, EC 4.2.1.51). Catalysed by prephenate dehydratase: D9V35_04725.
3) Phenylpyruvate <=> L-Phenylalanine. L-Phenylalanine + 2-Oxoglutarate <=> Phenylpyruvate + L-Glutamate (R00694, EC 2.6.1.1, 2.6.1.9). Catalysed by aspartate aminotransferase: D9V35_00635, D9V35_00640; histidinol-phosphate aminotransferase: D9V35_00300.

[Methionine degradation (module M00035, partly present)]
1) L-Methionine <=> S-Adenosyl-L-methionine. Orthophosphate + Diphosphate + S-Adenosyl-L-methionine <=> ATP + L-Methionine + H2O (R00177, EC 2.5.1.6). Catalysed by S-adenosylmethionine synthetase: D9V35_08995.
2) S-Adenosyl-L-methionine <=> S-Adenosyl-L-homocysteine. S-Adenosyl-L-methionine + DNA cytosine <=> S-Adenosyl-L-homocysteine + 5-Methylcytosine in DNA (R04858, EC 2.1.1.37). Catalysed by DNA (cytosine-5)-methyltransferase 1: dcm (D9V35_01785), dcm (D9V35_03840).
3) S-Adenosyl-L-homocysteine <=> L-Homocysteine. S-Adenosyl-L-homocysteine + H2O <=> Adenosine + L-Homocysteine (R00192, EC 3.13.2.1). Catalysed by adenosylhomocysteinase: D9V35_00550.
4) L-Serine + L-Homocysteine <=> L-Cystathionine. Reaction R01290. No gene is listed for this step.

[CMP-KDO biosynthesis, ribulose-5P => CMP-KDO (module M00063, partly present)]
1) D-Ribulose 5-phosphate <=> D-Arabinose 5-phosphate. D-Arabinose 5-phosphate <=> D-Ribulose 5-phosphate (R01530, EC 5.3.1.13). Catalysed by arabinose-5-phosphate isomerase: D9V35_05440.
2) D-Arabinose 5-phosphate <=> 3-Deoxy-D-manno-octulosonate 8-phosphate. 3-Deoxy-D-manno-octulosonate 8-phosphate + Orthophosphate <=> Phosphoenolpyruvate + D-Arabinose 5-phosphate + H2O (R03254, EC 2.5.1.55). Catalysed by 2-dehydro-3-deoxyphosphooctonate aldolase (KDO 8-P synthase): D9V35_04890.
3) 3-Deoxy-D-manno-octulosonate 8-phosphate <=> 3-Deoxy-D-manno-octulosonate. Reaction R03350. No gene is listed for this step.
4) 3-Deoxy-D-manno-octulosonate <=> CMP-3-deoxy-D-manno-octulosonate. CTP + 3-Deoxy-D-manno-octulosonate <=> Diphosphate + CMP-3-deoxy-D-manno-octulosonate (R03351, EC 2.7.7.38). Catalysed by 3-deoxy-manno-octulosonate cytidylyltransferase (CMP-KDO synthetase): D9V35_04730.

[C1-unit interconversion, prokaryotes (module M00140, partly present)]
1) Tetrahydrofolate <=> 5,10-Methylenetetrahydrofolate. 5,10-Methylenetetrahydrofolate + Glycine + H2O <=> Tetrahydrofolate + L-Serine (R00945, EC 2.1.2.1). Catalysed by glycine hydroxymethyltransferase: D9V35_04390.
2) 5,10-Methylenetetrahydrofolate <=> 5,10-Methenyltetrahydrofolate. 5,10-Methylenetetrahydrofolate + NADP+ <=> 5,10-Methenyltetrahydrofolate + NADPH (R01220, EC 1.5.1.5). Catalysed by methylenetetrahydrofolate dehydrogenase (NADP+) / methenyltetrahydrofolate cyclohydrolase: folD (D9V35_08180).
3) 5,10-Methenyltetrahydrofolate <=> 10-Formyltetrahydrofolate. 5,10-Methenyltetrahydrofolate + H2O <=> 10-Formyltetrahydrofolate + H+ (R01655, EC 3.5.4.9). Catalysed by methylenetetrahydrofolate dehydrogenase (NADP+) / methenyltetrahydrofolate cyclohydrolase: folD.
4) 10-Formyltetrahydrofolate <=> Tetrahydrofolate. Reaction R00943. No gene is listed for this step.

[Pantothenate biosynthesis, valine/L-aspartate => pantothenate (module M00119, partly present)]
1) L-Valine <=> 3-Methyl-2-oxobutanoic acid. Reaction R01214 (D9V35_05185), as in step 5 of module M00019.
2) 3-Methyl-2-oxobutanoic acid <=> 2-Dehydropantoate. 5,10-Methylenetetrahydrofolate + 3-Methyl-2-oxobutanoic acid + H2O <=> Tetrahydrofolate + 2-Dehydropantoate (R01226, EC 2.1.2.11). Catalysed by 3-methyl-2-oxobutanoate hydroxymethyltransferase: panB (D9V35_04310).
3) 2-Dehydropantoate <=> (R)-Pantoate. Reaction R02472. No gene is listed for this step.
4) New starting compound: L-Aspartate <=> beta-Alanine. Reaction R00489. No gene is listed for this step.
5) (R)-Pantoate + beta-Alanine <=> Pantothenate. ATP + (R)-Pantoate + beta-Alanine <=> AMP + Diphosphate + Pantothenate (R02473, EC 6.3.2.1). Catalysed by pantoate--beta-alanine ligase: D9V35_07760.

[C4-dicarboxylic acid cycle, phosphoenolpyruvate carboxykinase type (module M00170, partly present)]
1) Phosphoenolpyruvate <=> Oxaloacetate. Orthophosphate + Oxaloacetate <=> H2O + Phosphoenolpyruvate + CO2 (R00345, EC 4.1.1.31). Catalysed by phosphoenolpyruvate carboxylase: D9V35_04115.
2) Oxaloacetate <=> L-Aspartate. L-Aspartate + 2-Oxoglutarate <=> Oxaloacetate + L-Glutamate (R00355, EC 2.6.1.1). Catalysed by aspartate aminotransferase: D9V35_00635, D9V35_00640.
3) L-Aspartate <=> Oxaloacetate. Reaction R00355 (D9V35_00635, D9V35_00640), as in step 2 of module M00170.
4) Oxaloacetate <=> Phosphoenolpyruvate. Reaction R00341 (D9V35_02175), as in step 1 of module M00003.

[Isoleucine biosynthesis, pyruvate => 2-oxobutanoate (module M00535, partly present)]
1) Pyruvate <=> (R)-2-Methylmalate. Reaction R07399. No gene is listed for this step.
2) (R)-2-Methylmalate <=> 2-Methylmaleate. (R)-2-Methylmalate <=> 2-Methylmaleate + H2O (R03896, EC 4.2.1.35). Catalysed by 3-isopropylmalate/(R)-2-methylmalate dehydratase large subunit: leuC; 3-isopropylmalate/(R)-2-methylmalate dehydratase small subunit: leuD.
3) 2-Methylmaleate <=> D-erythro-3-Methylmalate. 2-Methylmaleate + H2O <=> D-erythro-3-Methylmalate (R03898, EC 4.2.1.35). Catalysed by 3-isopropylmalate/(R)-2-methylmalate dehydratase large subunit: leuC; 3-isopropylmalate/(R)-2-methylmalate dehydratase small subunit: leuD.
4) D-erythro-3-Methylmalate <=> 2-Oxobutanoate. 2-Oxobutanoate + CO2 + NADH + H+ <=> D-erythro-3-Methylmalate + NAD+ (R00994, EC 1.1.1.85). Catalysed by 3-isopropylmalate dehydrogenase: leuB.

[C10-C20 isoprenoid biosynthesis, bacteria (module M00364, partly present)]
1) Dimethylallyl diphosphate + Isopentenyl diphosphate <=> Geranyl diphosphate. Dimethylallyl diphosphate + Isopentenyl diphosphate <=> Diphosphate + Geranyl diphosphate (R01658, EC 2.5.1.1). Catalysed by farnesyl diphosphate synthase: D9V35_06440.
2) Geranyl diphosphate + Isopentenyl diphosphate <=> trans,trans-Farnesyl diphosphate. Geranyl diphosphate + Isopentenyl diphosphate <=> Diphosphate + trans,trans-Farnesyl diphosphate (R02003, EC 2.5.1.10). Catalysed by farnesyl diphosphate synthase: D9V35_06440.
3) trans,trans-Farnesyl diphosphate + Isopentenyl diphosphate <=> Geranylgeranyl diphosphate. Reaction R02061. No gene is listed for this step.

[Polyamine biosynthesis, arginine => agmatine => putrescine => spermidine (module M00133, partly present)]
1) L-Arginine <=> Agmatine. Reaction R00566. No gene is listed for this step.
2) Agmatine <=> Putrescine. Reaction R01157. No gene is listed for this step.
3) New starting compound: S-Adenosyl-L-methionine <=> S-Adenosylmethioninamine. S-Adenosyl-L-methionine + H+ <=> S-Adenosylmethioninamine + CO2 (R00178, EC 4.1.1.50). Catalysed by S-adenosylmethionine decarboxylase: speD (D9V35_07750).
4) S-Adenosylmethioninamine + Putrescine <=> Spermidine. S-Adenosylmethioninamine + Putrescine <=> 5'-Methylthioadenosine + Spermidine (R01920, EC 2.5.1.16). Catalysed by spermidine synthase: D9V35_07745.

[Dissimilatory nitrate reduction, nitrate => ammonia (module M00530, partly present)]
1) Nitrate <=> Nitrite. Nitrite + Acceptor + H2O <=> Nitrate + Reduced acceptor (R00798, EC 1.7.99.-). Catalysed by nitrate reductase / nitrite oxidoreductase, alpha subunit: D9V35_08675; nitrate reductase / nitrite oxidoreductase, beta subunit: narH (D9V35_08670); nitrate reductase gamma subunit: narI (D9V35_08660). Alternatively: Nitrate + Hydroquinone <=> Nitrite + Quinone + H2O (R09497, EC 1.7.5.1). Catalysed by nitrate reductase / nitrite oxidoreductase, alpha subunit: D9V35_08675; nitrate reductase / nitrite oxidoreductase, beta subunit: narH; nitrate reductase gamma subunit: narI.
2) Nitrite <=> Ammonia. Reaction R00787 or R05712. No gene is listed for this step.

[Guanine ribonucleotide degradation, GMP => Urate (module M00959, partly present)]
1) GMP <=> Guanosine. GMP + H2O <=> Guanosine + Orthophosphate (R01227, EC 3.1.3.5). Catalysed by 5'/3'-nucleotidase: surE.
2) Guanosine <=> Guanine. Guanosine + Orthophosphate <=> Guanine + alpha-D-Ribose 1-phosphate (R02147, EC 2.4.2.1). Catalysed by purine-nucleoside/S-methyl-5'-thioadenosine phosphorylase / adenosine deaminase: pgeF.
3) Guanine <=> Xanthine. Reaction R01676. No gene is listed for this step.
4) Xanthine <=> Urate. Reaction R02103 or R02107. No gene is listed for this step.

[Further reactions]
  3-Oxopropanoate <=> 3-Hydroxypropanoate. 3-Hydroxypropanoate + NADP+ <=> 3-Oxopropanoate + NADPH + H+ (R09289, EC 1.1.1.-). Catalysed by 3-hydroxypropanoate dehydrogenase: D9V35_02495; 3-hydroxy acid dehydrogenase / malonic semialdehyde reductase: D9V35_02960.
  2-Oxoglutarate <=> L-Glutamate. L-Glutamate + NADP+ + H2O <=> 2-Oxoglutarate + Ammonia + NADPH + H+ (R00248, EC 1.4.1.13). Catalysed by glutamate synthase (NADPH) large chain: D9V35_03885; glutamate synthase (NADPH) small chain: D9V35_03880.
  5'-Methylthioadenosine <=> S-Methyl-5-thio-D-ribose 1-phosphate. 5'-Methylthioadenosine + Orthophosphate <=> Adenine + S-Methyl-5-thio-D-ribose 1-phosphate (R01402, EC 2.4.2.28). Catalysed by 5'-methylthioadenosine phosphorylase: D9V35_05830; purine-nucleoside/S-methyl-5'-thioadenosine phosphorylase / adenosine deaminase: pgeF.
  Geranylgeranyl diphosphate <=> Prephytoene diphosphate. 2 Geranylgeranyl diphosphate <=> Diphosphate + Prephytoene diphosphate (R02065, EC 2.5.1.32). Catalysed by 15-cis-phytoene synthase: D9V35_01320.
  Prephytoene diphosphate <=> 15-cis-Phytoene. Prephytoene diphosphate <=> Diphosphate + 15-cis-Phytoene (R04218, EC 2.5.1.32). Catalysed by 15-cis-phytoene synthase: D9V35_01320.
  5-Oxopentanoate <=> Glutarate. 5-Oxopentanoate + NAD+ + H2O <=> Glutarate + NADH + H+ (R02401, EC 1.2.1.20). Catalysed by succinate-semialdehyde dehydrogenase / glutarate-semialdehyde dehydrogenase: D9V35_00515, D9V35_05180.
  2-Phosphoglycolate <=> Glycolate. 2-Phosphoglycolate + H2O <=> Glycolate + Orthophosphate (R01334, EC 3.1.3.18). Catalysed by phosphoglycolate phosphatase: D9V35_04420.
  Glycine <=> Ammonia. Glycine + Tetrahydrofolate + NAD+ <=> 5,10-Methylenetetrahydrofolate + Ammonia + CO2 + NADH + H+ (R01221, EC 1.4.1.27). Catalysed by dihydrolipoyl dehydrogenase: D9V35_08290.
  Demethylmenaquinol <=> Menaquinol. Demethylmenaquinol + S-Adenosyl-L-methionine <=> Menaquinol + S-Adenosyl-L-homocysteine (R09736, EC 2.1.1.163). Catalysed by demethylmenaquinone methyltransferase / 2-methoxy-6-polyprenyl-1,4-benzoquinol methylase: D9V35_04575.
  Xylitol <=> D-Xylulose. Xylitol + NAD+ <=> D-Xylulose + NADH + H+ (R01896, EC 1.1.1.9). Catalysed by D-xylulose reductase: D9V35_00250.
  D-Xylulose <=> D-Xylulose 5-phosphate. ATP + D-Xylulose <=> ADP + D-Xylulose 5-phosphate (R01639, EC 2.7.1.17). Catalysed by xylulokinase: xylB (D9V35_06000).
  Coproporphyrin III <=> Fe-coproporphyrin III. Fe-coproporphyrin III + 2 H+ <=> Coproporphyrin III + Fe2+ (R11329, EC 4.99.1.9). Catalysed by protoporphyrin/coproporphyrin ferrochelatase: D9V35_02575.
  (Z)-But-2-ene-1,2,3-tricarboxylate <=> (2S,3R)-3-Hydroxybutane-1,2,3-tricarboxylate. (2S,3R)-3-Hydroxybutane-1,2,3-tricarboxylate <=> (Z)-But-2-ene-1,2,3-tricarboxylate + H2O (R04425, EC 4.2.1.99). Catalysed by aconitate hydratase A / 2-methylisocitrate dehydratase: acnA.
  L-Leucine <=> 4-Methyl-2-oxopentanoate. L-Leucine + 2-Oxoglutarate <=> 4-Methyl-2-oxopentanoate + L-Glutamate (R01090, EC 2.6.1.42). Catalysed by branched-chain amino acid aminotransferase: D9V35_05185.
  Glycine <=> 5-Aminolevulinate. Succinyl-CoA + Glycine <=> 5-Aminolevulinate + CoA + CO2 (R00830, EC 2.3.1.37). Catalysed by 5-aminolevulinate synthase: hemA (D9V35_07530).
  Sirohydrochlorin <=> Siroheme. Siroheme + 2 H+ <=> Fe2+ + Sirohydrochlorin (R02864, EC 4.99.1.4). Catalysed by uroporphyrin-III C-methyltransferase / precorrin-2 dehydrogenase / sirohydrochlorin ferrochelatase: cobA.
  Anthraniloyl-CoA <=> 2-Methylquinolin-4-ol. Anthraniloyl-CoA + 2 Malonyl-CoA <=> 2-Methylquinolin-4-ol + 3 CO2 + 3 CoA (R12049, EC 2.3.1.-). Catalysed by acyl carrier protein: D9V35_08015, D9V35_08090.
  Indoleglycerol phosphate <=> Indole. Indoleglycerol phosphate <=> Indole + D-Glyceraldehyde 3-phosphate (R02340, EC 4.2.1.20). Catalysed by tryptophan synthase alpha chain: D9V35_08765; tryptophan synthase beta chain: trpB.
  Nitric oxide <=> Nitrous oxide. 2 Nitric oxide + 2 Ferrocytochrome c + 2 H+ <=> Nitrous oxide + 2 Ferricytochrome c + H2O (R00294, EC 1.7.2.5). Catalysed by nitric oxide reductase subunit B: D9V35_00885.
  D-Glucose 1-phosphate <=> UDP-glucose. UTP + D-Glucose 1-phosphate <=> Diphosphate + UDP-glucose (R00289, EC 2.7.7.9). Catalysed by UTP--glucose-1-phosphate uridylyltransferase: galU (D9V35_00685).
  2-Oxo-3-hydroxy-4-phosphobutanoate <=> O-Phospho-4-hydroxy-L-threonine. O-Phospho-4-hydroxy-L-threonine + 2-Oxoglutarate <=> 2-Oxo-3-hydroxy-4-phosphobutanoate + L-Glutamate (R05085, EC 2.6.1.52). Catalysed by phosphoserine aminotransferase: D9V35_01415.
  L-Threonine <=> 2-Oxobutanoate. L-Threonine <=> 2-Oxobutanoate + Ammonia (R00996, EC 4.3.1.19). Catalysed by threonine dehydratase: D9V35_06790.
  7,8-Dihydroneopterin 3'-triphosphate <=> 6-Pyruvoyltetrahydropterin. 7,8-Dihydroneopterin 3'-triphosphate <=> 6-Pyruvoyltetrahydropterin + Triphosphate (R04286, EC 4.2.3.12). Catalysed by 6-pyruvoyltetrahydropterin/6-carboxytetrahydropterin synthase: D9V35_09135.
  Ammonia <=> L-Glutamine. ATP + L-Glutamate + Ammonia <=> ADP + Orthophosphate + L-Glutamine (R00253, EC 6.3.1.2). Catalysed by glutamine synthetase: glnA (D9V35_03530).
  L-Arginine <=> L-Ornithine + Urea. L-Arginine + H2O <=> L-Ornithine + Urea (R00551, EC 3.5.3.1). Catalysed by arginase: D9V35_00995.
  L-Tyrosine <=> 3-(4-Hydroxyphenyl)pyruvate. L-Tyrosine + 2-Oxoglutarate <=> 3-(4-Hydroxyphenyl)pyruvate + L-Glutamate (R00734, EC 2.6.1.1, 2.6.1.9). Catalysed by aspartate aminotransferase: D9V35_00635, D9V35_00640; histidinol-phosphate aminotransferase: D9V35_00300.
  Palmitoyl-CoA <=> 3-Dehydrosphinganine. Palmitoyl-CoA + L-Serine <=> 3-Dehydrosphinganine + CoA + CO2 (R01281, EC 2.3.1.50). Catalysed by serine palmitoyltransferase: D9V35_08020.
  Reduced FMN <=> FMN. Reduced FMN + NAD+ <=> FMN + NADH + H+ (R05705, EC 1.5.1.36). Catalysed by flavin reductase (NADH): hpaC (D9V35_02155).
  4'-Dephosphorylated 1-PEtN-KDO-lipid A <=> H. pylori KDO-lipid A. 4'-Dephosphorylated 1-PEtN-KDO-lipid A + H2O <=> H. pylori KDO-lipid A + (R)-3-(Tetradecanoyloxy)hexadecanoic acid (R12204, EC 3.1.1.-). Catalysed by lipid A 3-O-deacylase: D9V35_05030.
  L-Serine <=> Pyruvate. L-Serine <=> Pyruvate + Ammonia (R00220, EC 4.3.1.19). Catalysed by threonine dehydratase: D9V35_06790.
  8-Amino-7-(carboxyamino)nonanoate <=> Dethiobiotin. 8-Amino-7-(carboxyamino)nonanoate + ATP <=> Dethiobiotin + ADP + Orthophosphate (R12934, EC 6.3.3.3). Catalysed by dethiobiotin synthetase: bioD.
